Draft network merged draft: Purine and Pyrimidine Biosynthesis
Organism: Ralstonia pseudosolanacearum GMI1000
20 reactions.
The model file names no subsystems; reactions are grouped by the subsystem or pathway that their identifiers have in BiGG, VMH, KEGG or MetaCyc, so a group may be only a fragment of its pathway.

1. Dihydroorotase (DHORTS), EC 3.5.2.3
   dhor_S + H2O <-> N-Carbamoyl-L-aspartate + H+  (cytosol)

2. Orotate phosphoribosyltransferase (ORPT), EC 2.4.2.10
   Diphosphate + Orotidine 5'-phosphate <-> Orotate C5H3N2O4 + 5-Phospho-alpha-D-ribose 1-diphosphate  (cytosol)

3. Glutamine phosphoribosyldiphosphate amidotransferase (GLUPRT), EC 2.4.2.14
   L-Glutamine + 5-Phospho-alpha-D-ribose 1-diphosphate + H2O -> Diphosphate + 5-Phospho-beta-D-ribosylamine + L-Glutamate  (cytosol)

4. Phosphoribosylglycinamide synthase (PRAGSr), EC 6.3.4.13
   Glycine + ATP C10H12N5O13P3 + 5-Phospho-beta-D-ribosylamine <-> ADP C10H12N5O10P2 + H+ + Phosphate + N1-(5-Phospho-D-ribosyl)glycinamide  (cytosol)

5. Phosphoribosylglycinamide formyltransferase (GARFT), EC 2.1.2.2
   10-Formyltetrahydrofolate + N1-(5-Phospho-D-ribosyl)glycinamide <-> H+ + N2-Formyl-N1-(5-phospho-D-ribosyl)glycinamide + 5,6,7,8-Tetrahydrofolate  (cytosol)

6. Phosphoribosylformylglycinamidine synthase (PRFGS), EC 6.3.5.3
   ATP C10H12N5O13P3 + L-Glutamine + N2-Formyl-N1-(5-phospho-D-ribosyl)glycinamide + H2O -> ADP C10H12N5O10P2 + H+ + Phosphate + 2-(Formamido)-N1-(5-phospho-D-ribosyl)acetamidine + L-Glutamate  (cytosol)

7. Phosphoribosylaminoimidazole synthase (PRAIS), EC 6.3.3.1
   ATP C10H12N5O13P3 + 2-(Formamido)-N1-(5-phospho-D-ribosyl)acetamidine -> ADP C10H12N5O10P2 + 5-amino-1-(5-phospho-D-ribosyl)imidazole + 2 H+ + Phosphate  (cytosol)

8. Phosphoribosylaminoimidazolecarboxamide formyltransferase (AICART), EC 2.1.2.3
   5-Amino-1-(5-Phospho-D-ribosyl)imidazole-4-carboxamide + 10-Formyltetrahydrofolate <-> 5-Formamido-1-(5-phospho-D-ribosyl)imidazole-4-carboxamide + 5,6,7,8-Tetrahydrofolate  (cytosol)

9. IMP cyclohydrolase (IMPC), EC 2.1.2.3, 3.5.4.10
   IMP C10H11N4O8P + H2O <-> 5-Formamido-1-(5-phospho-D-ribosyl)imidazole-4-carboxamide  (cytosol)

10. Dihydroorotic acid (menaquinone-8) (DHORD5)
   Menaquinone 8 + dhor_S -> Menaquinol 8 + Orotate C5H3N2O4  (cytosol)

11. Dihydoorotic acid dehydrogenase (quinone8) (DHORD2)
   dhor_S + Ubiquinone-8 -> Ubiquinol-8 + Orotate C5H3N2O4  (cytosol)

12. CTP synthase (glutamine) (CTPS2), EC 6.3.4.2
   ATP C10H12N5O13P3 + L-Glutamine + UTP C9H11N2O15P3 + H2O -> ADP C10H12N5O10P2 + 2 H+ + Phosphate + L-Glutamate + CTP C9H12N3O14P3  (cytosol)

13. IMP dehydrogenase (IMPD), EC 1.1.1.205
   NAD+ + IMP C10H11N4O8P + H2O -> H+ + NADH + Xanthosine 5'-phosphate  (cytosol)

14. GMP synthase (GMPS2), EC 6.3.5.2
   ATP C10H12N5O13P3 + L-Glutamine + Xanthosine 5'-phosphate + H2O -> 2 H+ + GMP C10H12N5O8P + AMP C10H12N5O7P + Diphosphate + L-Glutamate  (cytosol)

15. Guanylate kinase  GMPdATP (GK2), EC 2.7.4.8
   GMP C10H12N5O8P + DATP C10H12N5O12P3 <-> DADP C10H12N5O9P2 + GDP C10H12N5O11P2  (cytosol)

16. Adenylosuccinate synthase (ADSS), EC 6.3.4.4
   GTP C10H12N5O14P3 + IMP C10H11N4O8P + L-Aspartate -> 2 H+ + Phosphate + GDP C10H12N5O11P2 + N6-(1,2-Dicarboxyethyl)-AMP  (cytosol)

17. Adenylsuccinate lyase (ADSL1r), EC 4.3.2.2
   N6-(1,2-Dicarboxyethyl)-AMP <-> AMP C10H12N5O7P + Fumarate  (cytosol)

18. Adenylosuccinate lyase (ADSL2r), EC 4.3.2.2
   (S)-2-[5-Amino-1-(5-phospho-D-ribosyl)imidazole-4-carboxamido]succinate <-> 5-Amino-1-(5-Phospho-D-ribosyl)imidazole-4-carboxamide + Fumarate  (cytosol)

19. Phosphoribosylaminoimidazole carboxylase (mutase rxn) (AIRC3), EC 5.4.99.18
   5-amino-1-(5-phospho-D-ribosyl)imidazole-4-carboxylate <-> 5-phosphoribosyl-5-carboxyaminoimidazole  (cytosol)

20. Orotidine-5'-phosphate decarboxylase (OMPDC), EC 4.1.1.23
   H+ + Orotidine 5'-phosphate -> CO2 + UMP C9H11N2O9P  (cytosol)